One subsystem of Lactobacillus delbrueckii subsp. bulgaricus ND02 (Tjmoutinho/Lactobacillus), a genome-scale metabolic model of Lactobacillus delbrueckii subsp. bulgaricus ND02: 15 reactions and 10 genes.
The model file names no subsystems; reactions are grouped by the subsystem or pathway that their identifiers have in BiGG, VMH, KEGG or MetaCyc, so a group may be only a fragment of its pathway.

reaction | equation | compartment | EC | gene rule | PMID
ATP:L-glutamate 5-phosphotransferase | ATP + L-Glutamate <-> ADP + L-Glutamyl 5-phosphate | cytosol | 2.7.2.11 | 767455_._3_._peg_._759 | -
L-glutamate-5-semialdehyde:NADP+ 5-oxidoreductase (phosphorylating) | NADPH + H+ + L-Glutamyl 5-phosphate -> NADP + Phosphate + L-Glutamate5-semialdehyde | cytosol | 1.2.1.41 | 767455_._3_._peg_._758 | -
L-glutamate 5-semialdehyde dehydratase (spontaneous) | L-Glutamate5-semialdehyde -> H2O + H+ + 1-Pyrroline-5-carboxylate | cytosol | - | - | -
L-Proline:NADP+ 5-oxidoreductase | NADP + L-Proline <-> NADPH + 2 H+ + 1-Pyrroline-5-carboxylate | cytosol | 1.5.1.2 | 767455_._3_._peg_._757 | -
L-Proline:NAD+ 5-oxidoreductase | NAD + L-Proline <-> NADH + 2 H+ + 1-Pyrroline-5-carboxylate | cytosol | 1.5.1.2 | 767455_._3_._peg_._757 | -
L-Ornithine:2-oxo-acid aminotransferase | L-Glutamate + L-Glutamate5-semialdehyde -> 2-Oxoglutarate + Ornithine | cytosol | 2.6.1.13 | - | -
L-ornithine carboxy-lyase (putrescine-forming) | Ornithine + H+ -> CO2 + Putrescine | cytosol | 4.1.1.17 | 767455_._3_._peg_._488 or 767455_._3_._peg_._1161 | -
Carbamoyl-phosphate:L-ornithine carbamoyltransferase | Ornithine + Carbamoylphosphate -> Phosphate + H+ + Citrulline | cytosol | 2.1.3.3 | 767455_._3_._peg_._1740 | -
Creatinine iminohydrolase | H2O + H+ + Creatinine <-> NH3 + N-Methylhydantoin | cytosol | 3.5.4.1, 3.5.4.21 | 767455_._3_._peg_._1990 | -
1-Pyrroline-4-hydroxy-2-carboxylate aminohydrolase (decyclizing) | NH3 + 2,5-Dioxopentanoate -> H2O + H+ + 1-Pyrroline-4-hydroxy-2-carboxylate | cytosol | 3.5.4.22 | 767455_._3_._peg_._1992 | -
gamma-glutamyl-gamma aminobutyric acid dehydrogenase | H2O + NADP + gamma-glutamyl-gamma-butyraldehyde -> NADPH + 2 H+ + gamma-Glutamyl-GABA | cytosol | 1.2.1.- | 767455_._3_._peg_._1301 | -
L-Arginine iminohydrolase | H2O + L-Arginine -> NH3 + Citrulline | cytosol | 3.5.3.6 | 767455_._3_._peg_._1738 or 767455_._3_._peg_._1738 | -
4-aminobutanal:NAD+ 1-oxidoreductase | H2O + NAD + 4-Aminobutanal -> NADH + 2 H+ + GABA | cytosol | 1.2.1.-, 1.2.1.19, 1.2.1.3 | 767455_._3_._peg_._1301 | -
rxn05126 | H2O + NAD + gamma-glutamyl-gamma-butyraldehyde -> NADH + 2 H+ + gamma-Glutamyl-GABA | cytosol | 1.2.1.- | 767455_._3_._peg_._1301 | -
N2-succinyl-L-arginine iminohydrolase (decarboxylating) | 2 H2O + 2 H+ + N2-Succinyl-L-arginine -> CO2 + 2 NH3 + N2-Succinyl-L-ornithine | cytosol | 2.6.1.69, 3.5.3.23 | 767455_._3_._peg_._1738 | -

Genes: 767455_._3_._peg_._759, 767455_._3_._peg_._1990, 767455_._3_._peg_._488, 767455_._3_._peg_._1161, 767455_._3_._peg_._1992, 767455_._3_._peg_._1301, 767455_._3_._peg_._1738, 767455_._3_._peg_._757, 767455_._3_._peg_._758, 767455_._3_._peg_._1740

Subsystem: Arginine and proline metabolism